Alternate Carbon and Nitrogen source, Amines and Polyamines Metabolism in an organism or community that the file does not name
Subsystem of SRR9206222.asm1 (Gibbons-Lab/2021_microbiome_course_data), a genome-scale metabolic model of an organism or community that the file does not name. It holds 8 reactions and 2 genes.
The model file names no subsystems; reactions are grouped by the subsystem or pathway that their identifiers have in BiGG, VMH, KEGG or MetaCyc, so a group may be only a fragment of its pathway.

- Choline sulfate + H2O → Choline + H+ + Sulfate in the cytosol. CHOLINE-SULFATASE-RXN (EC 3.1.6.6), encoded by k141_91_36.
- L-Carnitine + NAD+ → 3 dehydrocarnitine + H+ + NADH in the cytosol. Carnitine 3 dehydrogenase, no gene assigned.
- 3 dehydrocarnitine + Succinyl-CoA → 3 dehydrocarnitine coenzyme A + Succinate in the cytosol. 3 oxoacid CoA transferase  Succinyl CoA dehydrocarnitine, no gene assigned.
- CoA + 3 dehydrocarnitine coenzyme A ⇌ Acetyl-CoA + Glycine betaine coenzyme A in the cytosol. Glycine betaine CoA C acetyltransferase, no gene assigned.
- Glycine betaine coenzyme A + H2O → CoA + Glycine betaine + H+ in the cytosol. Glycine betaine CoA thioesterase, no gene assigned.
- Glycine betaine + H2O + O2 → N,N-Dimethylglycine + Formaldehyde + Hydrogen peroxide in the cytosol. Glycine betaine demethylase, encoded by k141_68_199.
- N,N-Dimethylglycine + H2O + NAD+ ⇌ Formaldehyde + H+ + NADH + Sarcosine in the cytosol. Dimethylglycine dehydrogenase, no gene assigned.
- O2 + Sarcosine + 5,6,7,8-Tetrahydrofolate → Glycine + Hydrogen peroxide + 5,10-Methylenetetrahydrofolate in the cytosol. Sarcosine oxidase  tetrahydrofolate dependent, no gene assigned.

Genes: k141_91_36, k141_68_199